AGORA2 Coprococcus nov ERR1022278, a genome-scale metabolic model of Coprococcus nov ERR1022278: subsystems with one or two reactions

1. L-arabinitol:NADP oxidoreductase, EC 1.1.1.21
   L-arabinitol + NADP+ ⇌ L-arabinose + H+ + NADPH  (cytosol)
   Genes: ERR1022278.contigs.RAST.CDS.1885
Subsystem: Pentose and glucuronate interconversions

1. Alanyl Aminopeptidase (Cys-Gly), EC 3.4.11.1, 3.4.11.2, 3.4.11.23, 3.4.13.-, 3.4.13.18
   L-cysteinylglycine + H2O → L-cysteine + Glycine  (cytosol)
   Genes: (ERR1022278.contigs.RAST.CDS.1957 or ERR1022278.contigs.RAST.CDS.1059) or ERR1022278.contigs.RAST.CDS.1494
2. Gamma-glutamyltransferase, EC 2.3.2.2
   L-cysteinylglycine + L-glutamate → Reduced glutathione + H2O  (cytosol)
Subsystem: Glutathione metabolism

1. Aspartate 1-Decarboxylase, EC 4.1.1.11, 4.1.1.15
   L-aspartate + H+ → beta-alanine + CO2  (cytosol)
   Genes: ERR1022278.contigs.RAST.CDS.247
Subsystem: Beta-alanine metabolism

1. Biotin synthase, EC 2.8.1.6
   S-Adenosyl-L-methionine + Dethiobiotin + Sulfur → Biotin + 5-Deoxyadenosine + H+ + L-methionine  (cytosol)
   Genes: ERR1022278.contigs.RAST.CDS.1734
Subsystem: Biotin metabolism

1. 4-carboxymuconolactone decarboxylase, EC 4.1.1.44
   2-Carboxy-2,5-dihydro-5-oxofuran-2-acetate + H+ → 5-Oxo-4,5-dihydrofuran-2-acetate + CO2  (cytosol)
   Genes: ERR1022278.contigs.RAST.CDS.309
Subsystem: Benzoate degradation

1. Coproporphyrinogen Oxidase (O2 Required), EC 1.3.3.3
   Coproporphyrinogen III + 2 H+ + O2 → 2 CO2 + 2 H2O + Protoporphyrinogen IX  (cytosol)
   Genes: ERR1022278.contigs.RAST.CDS.2419
Subsystem: Heme synthesis

1. Glucosyltransferase IV, reversible, EC 2.4.1.-
   phosphate + Sucrose ⇌ D-Fructose + D-Glucose 1-phosphate  (cytosol)
   Genes: ERR1022278.contigs.RAST.CDS.418
Subsystem: Lipopolysaccharide biosynthesis

1. Glutamyl-tRNA synthetase, EC 6.1.1.17
   ATP + L-glutamate + tRNA (Glu) → AMP + L-Glutamyl-tRNA(Glu) + Diphosphate  (cytosol)
   Genes: ERR1022278.contigs.RAST.CDS.298
Subsystem: tRNA Charging

1. GTP Cyclohydrolase I, EC 3.5.4.16
   GTP + H2O → 7,8-dihydroneopterin 3-triphosphate(4-) + Formate + H+  (cytosol)
   Genes: ERR1022278.contigs.RAST.CDS.780
Subsystem: Tetrahydrobiopterin metabolism

1. Inorganic Diphosphatase, EC 3.6.1.1
   H2O + Diphosphate → H+ + 2 phosphate  (cytosol)
   Genes: ERR1022278.contigs.RAST.CDS.2218
Subsystem: Oxidative phosphorylation

1. NADPH protein-disulfide oxidoreductase
   NADP+ + Protein dithiol ⇌ H+ + NADPH + Protein disulfide  (cytosol)
   Genes: ERR1022278.contigs.RAST.CDS.2272
Subsystem: Others

1. DTDPglucose 4, 6-Dehydratase, EC 4.2.1.46
   dTDP-glucose(2-) → dTDP-4-dehydro-6-deoxy-alpha-D-glucose(2-) + H2O  (cytosol)
   Genes: ERR1022278.contigs.RAST.CDS.859 or ERR1022278.contigs.RAST.CDS.1660 or ERR1022278.contigs.RAST.CDS.474
Subsystem: Nucleotide sugar metabolism

1. hydrogen peroxide reductase (thioredoxin), EC 1.11.1.7
   Hydrogen peroxide + Reduced thioredoxin → 2 H2O + Oxidized thioredoxin  (cytosol)
   Genes: ERR1022278.contigs.RAST.CDS.1165 or ERR1022278.contigs.RAST.CDS.2133
Subsystem: ROS detoxification

1. Thioredoxin reductase (EC 1.8.1.9)
   H+ + NADPH + Oxidized thioredoxin ⇌ NADP+ + Reduced thioredoxin  (cytosol)
Subsystem: Sulfur metabolism